Pathway: Nucleotide metabolism - Scheffersomyces stipitis
KEGG pathway pic01232
Organism: Scheffersomyces stipitis (Eukaryotes > Fungi > Ascomycetes > Pichiomycetes)
Projected from a reference pathway through KEGG orthologs, so not all of it need apply to this organism.
Class: Pathway map

## Deoxyribonucleotide biosynthesis, ADP/GDP/CDP/UDP => dATP/dGTP/dCTP/dUTP (module M00053, complete in this genome)
(1) ADP => dADP. dADP + Thioredoxin disulfide + H2O <=> Thioredoxin + ADP (R02017, EC 1.17.4.1). Catalysed by ribonucleoside-diphosphate reductase subunit M1: RNR1.1 (PICST_29856), RNR1.2 (PICST_75662); ribonucleoside-diphosphate reductase subunit M2: RNR2 (PICST_70259).
(2) dADP <=> dATP. ATP + dADP <=> ADP + dATP (R01137, EC 2.7.4.6). Catalysed by nucleoside-diphosphate kinase: YNK1 (PICST_67856).
(3) New starting compound: GDP => dGDP. dGDP + Thioredoxin disulfide + H2O <=> GDP + Thioredoxin (R02019, EC 1.17.4.1). Catalysed by ribonucleoside-diphosphate reductase subunit M1: RNR1.1, RNR1.2; ribonucleoside-diphosphate reductase subunit M2: RNR2.
(4) dGDP <=> dGTP. ATP + dGDP <=> ADP + dGTP (R01857, EC 2.7.4.6). Catalysed by nucleoside-diphosphate kinase: YNK1.
(5) New starting compound: CDP => dCDP. dCDP + Thioredoxin disulfide + H2O <=> Thioredoxin + CDP (R02024, EC 1.17.4.1). Catalysed by ribonucleoside-diphosphate reductase subunit M1: RNR1.1, RNR1.2; ribonucleoside-diphosphate reductase subunit M2: RNR2.
(6) dCDP <=> dCTP. ATP + dCDP <=> ADP + dCTP (R02326, EC 2.7.4.6). Catalysed by nucleoside-diphosphate kinase: YNK1.
(7) New starting compound: UDP <=> dUDP. dUDP + Thioredoxin disulfide + H2O <=> Thioredoxin + UDP (R02018, EC 1.17.4.1). Catalysed by ribonucleoside-diphosphate reductase subunit M1: RNR1.1, RNR1.2; ribonucleoside-diphosphate reductase subunit M2: RNR2.
(8) dUDP <=> dUTP. ATP + dUDP <=> ADP + dUTP (R02331, EC 2.7.4.6). Catalysed by nucleoside-diphosphate kinase: YNK1.

## Pyrimidine deoxyribonucleotide biosynthesis, UDP => dTTP (module M00938, complete in this genome)
(1) UDP <=> dUDP. Reaction R02018 (RNR1.1, RNR1.2, RNR2), as in step 7 of module M00053.
(2) dUDP <=> dUTP. Reaction R02331 (YNK1), as in step 8 of module M00053.
(3) dUTP => dUMP. dUTP + H2O <=> dUMP + Diphosphate (R02100, EC 3.6.1.23). Catalysed by dUTP diphosphatase: DUT1 (PICST_69362).
(4) dUMP => dTMP. dUMP + 5,10-Methylenetetrahydrofolate <=> Dihydrofolate + dTMP (R02101, EC 2.1.1.45). Catalysed by thymidylate synthase: TMP1 (PICST_37780).
(5) dTMP => dTDP. ATP + dTMP <=> ADP + dTDP (R02094, EC 2.7.4.9). Catalysed by dTMP kinase: CDC8 (PICST_53211).
(6) dTDP <=> dTTP. ATP + dTDP <=> ADP + dTTP (R02093, EC 2.7.4.6). Catalysed by nucleoside-diphosphate kinase: YNK1.

## Adenine ribonucleotide biosynthesis, IMP => ADP,ATP (module M00049, complete in this genome)
(1) IMP => N6-(1,2-Dicarboxyethyl)-AMP. GTP + IMP + L-Aspartate <=> GDP + Orthophosphate + N6-(1,2-Dicarboxyethyl)-AMP (R01135, EC 6.3.4.4). Catalysed by adenylosuccinate synthase: PICST_85387.
(2) N6-(1,2-Dicarboxyethyl)-AMP => AMP. N6-(1,2-Dicarboxyethyl)-AMP <=> Fumarate + AMP (R01083, EC 4.3.2.2). Catalysed by adenylosuccinate lyase: ADE13 (PICST_84718).
(3) AMP <=> ADP. ATP + AMP <=> 2 ADP (R00127, EC 2.7.4.3). Catalysed by adenylate kinase: ADK1 (PICST_65737); adenylate kinase: FAP7 (PICST_39137). Alternatively: Nucleoside triphosphate + AMP <=> NDP + ADP (R00333, EC 2.7.4.10). Catalysed by nucleoside-triphosphate--adenylate kinase: ADK2 (PICST_63834).
(4) ADP <=> ATP. ATP + NDP <=> ADP + Nucleoside triphosphate (R00331, EC 2.7.4.6). Catalysed by nucleoside-diphosphate kinase: YNK1.

## Guanine ribonucleotide biosynthesis, IMP => GDP,GTP (module M00050, complete in this genome)
(1) IMP => Xanthosine 5'-phosphate. IMP + NAD+ + H2O <=> Xanthosine 5'-phosphate + NADH + H+ (R01130, EC 1.1.1.205). Catalysed by IMP dehydrogenase: PICST_65804.
(2) Xanthosine 5'-phosphate => GMP. ATP + Xanthosine 5'-phosphate + Ammonia <=> AMP + Diphosphate + GMP (R01230, EC 6.3.5.2). Catalysed by GMP synthase (glutamine-hydrolysing): GUA1 (PICST_70121). Alternatively: ATP + Xanthosine 5'-phosphate + L-Glutamine + H2O <=> AMP + Diphosphate + GMP + L-Glutamate (R01231, EC 6.3.5.2). Catalysed by GMP synthase (glutamine-hydrolysing): GUA1.
(3) GMP <=> GDP. ATP + GMP <=> ADP + GDP (R00332, EC 2.7.4.8). Catalysed by guanylate kinase: GUK1 (PICST_72675).
(4) GDP <=> GTP. ATP + GDP <=> ADP + GTP (R00330, EC 2.7.4.6). Catalysed by nucleoside-diphosphate kinase: YNK1.

## Pyrimidine ribonucleotide biosynthesis, UMP => UDP/UTP,CDP/CTP (module M00052, complete in this genome)
(1) UMP <=> UDP. ATP + UMP <=> ADP + UDP (R00158, EC 2.7.4.14). Catalysed by UMP-CMP kinase: URA6 (PICST_90609).
(2) UDP <=> UTP. ATP + UDP <=> ADP + UTP (R00156, EC 2.7.4.6). Catalysed by nucleoside-diphosphate kinase: YNK1.
(3) UTP => CTP. ATP + UTP + Ammonia <=> ADP + Orthophosphate + CTP (R00571, EC 6.3.4.2). Catalysed by CTP synthase: URA7 (PICST_78143). Alternatively: ATP + UTP + L-Glutamine + H2O <=> ADP + Orthophosphate + CTP + L-Glutamate (R00573, EC 6.3.4.2). Catalysed by CTP synthase: URA7.
(4) CTP <=> CDP. ATP + CDP <=> ADP + CTP (R00570, EC 2.7.4.6). Catalysed by nucleoside-diphosphate kinase: YNK1.

## Guanine ribonucleotide degradation, GMP => Urate (module M00959, partly present)
(1) GMP => Guanosine. GMP + H2O <=> Guanosine + Orthophosphate (R01227, EC 3.1.3.5). Catalysed by 5'/3'-nucleotidase: PHO3 (PICST_32593), PHO3.2 (PICST_47650).
(2) Guanosine <=> Guanine. Reaction R02147. No gene is listed for this step.
(3) Guanine => Xanthine. Guanine + H2O <=> Xanthine + Ammonia (R01676, EC 3.5.4.3). Catalysed by guanine deaminase: GAH1 (PICST_36448).
(4) Xanthine => Urate. Reaction R02103 or R02107. No gene is listed for this step.

## Further reactions
- AMP => IMP. AMP + H2O <=> IMP + Ammonia (R00181, EC 3.5.4.6). Catalysed by AMP deaminase: AMD1 (PICST_40926).
- IMP => Inosine. IMP + H2O <=> Inosine + Orthophosphate (R01126, EC 3.1.3.5, 3.1.3.99, 3.1.3.-). Catalysed by 5'/3'-nucleotidase: PHO3, PHO3.2; IMP and pyridine-specific 5'-nucleotidase: ISN1 (PICST_38342).
- AMP => Adenosine. AMP + H2O <=> Adenosine + Orthophosphate (R00183, EC 3.1.3.5). Catalysed by 5'/3'-nucleotidase: PHO3, PHO3.2.
- ADP => AMP. ADP + H2O <=> AMP + Orthophosphate (R00122, EC 3.6.1.5). Catalysed by Golgi apyrase: YND1 (PICST_75213), YND2 (PICST_85565).
- Adenine <=> AMP. AMP + Diphosphate <=> Adenine + 5-Phospho-alpha-D-ribose 1-diphosphate (R00190, EC 2.4.2.7). Catalysed by adenine phosphoribosyltransferase: APT1 (PICST_29461).
- Adenine => Hypoxanthine. Adenine + H2O <=> Hypoxanthine + Ammonia (R01244, EC 3.5.4.2). Catalysed by adenine deaminase: AAH1 (PICST_59156).
- Hypoxanthine => IMP. IMP + Diphosphate <=> Hypoxanthine + 5-Phospho-alpha-D-ribose 1-diphosphate (R01132, EC 2.4.2.8). Catalysed by hypoxanthine phosphoribosyltransferase: HPT1 (PICST_66841).
- GDP => GMP. GDP + H2O <=> GMP + Orthophosphate (R00328, EC 3.6.1.5). Catalysed by Golgi apyrase: YND1, YND2.
- dGMP => Deoxyguanosine. dGMP + H2O <=> Deoxyguanosine + Orthophosphate (R01968, EC 3.1.3.5, 3.1.3.89). Catalysed by 5'/3'-nucleotidase: PHO3, PHO3.2; 5'-deoxynucleotidase: PICST_42834.
- Guanine => GMP. GMP + Diphosphate <=> Guanine + 5-Phospho-alpha-D-ribose 1-diphosphate (R01229, EC 2.4.2.8). Catalysed by hypoxanthine phosphoribosyltransferase: HPT1.
- dGMP <=> dGDP. ATP + dGMP <=> ADP + dGDP (R02090, EC 2.7.4.8). Catalysed by guanylate kinase: GUK1.
- CDP => CMP. CDP + H2O <=> CMP + Orthophosphate (R00514, EC 3.6.1.5). Catalysed by Golgi apyrase: YND1, YND2.
- Cytosine => Uracil. Cytosine + H2O <=> Uracil + Ammonia (R00974, EC 3.5.4.1). Catalysed by cytosine/creatinine deaminase: FCY1 (PICST_78481).
- Uracil => UMP. UMP + Diphosphate <=> Uracil + 5-Phospho-alpha-D-ribose 1-diphosphate (R00966, EC 2.4.2.9). Catalysed by uracil phosphoribosyltransferase: FUR1 (PICST_47473).
- UMP => Uridine. UMP + H2O <=> Uridine + Orthophosphate (R00963, EC 3.1.3.5). Catalysed by 5'/3'-nucleotidase: PHO3, PHO3.2.
- Uridine => UMP. ATP + Uridine <=> ADP + UMP (R00964, EC 2.7.1.48). Catalysed by uridine kinase: URK2 (PICST_38895), URK1 (PICST_81319).
- Uridine => UMP. GTP + Uridine <=> GDP + UMP (R00968, EC 2.7.1.48). Catalysed by uridine kinase: URK2, URK1.
- Uridine => Uracil. Uridine + H2O <=> Uracil + D-Ribose (R01080, EC 3.2.2.3). Catalysed by uridine nucleosidase: URH1 (PICST_60105).
- CMP => Cytidine. CMP + H2O <=> Cytidine + Orthophosphate (R00511, EC 3.1.3.5). Catalysed by 5'/3'-nucleotidase: PHO3, PHO3.2.
- Cytidine => CMP. ATP + Cytidine <=> ADP + CMP (R00513, EC 2.7.1.48). Catalysed by uridine kinase: URK2, URK1.
- CMP <=> CDP. ATP + CMP <=> ADP + CDP (R00512, EC 2.7.4.14). Catalysed by UMP-CMP kinase: URA6.
- Cytidine => CMP. GTP + Cytidine <=> GDP + CMP (R00517, EC 2.7.1.48). Catalysed by uridine kinase: URK2, URK1.
- Cytidine => Uridine. Cytidine + H2O <=> Uridine + Ammonia (R01878, EC 3.5.4.5). Catalysed by cytidine deaminase: PICST_39066.
- dCMP => dUMP. dCMP + H2O <=> dUMP + Ammonia (R01663, EC 3.5.4.12). Catalysed by dCMP deaminase: DCD1 (PICST_34441).
- dUMP => dUDP. ATP + dUMP <=> ADP + dUDP (R02098, EC 2.7.4.9). Catalysed by dTMP kinase: CDC8.
- dUMP => Deoxyuridine. dUMP + H2O <=> Deoxyuridine + Orthophosphate (R02102, EC 3.1.3.5, 3.1.3.89). Catalysed by 5'/3'-nucleotidase: PHO3, PHO3.2; 5'-deoxynucleotidase: PICST_42834.
- dCMP => Deoxycytidine. dCMP + H2O <=> Deoxycytidine + Orthophosphate (R01664, EC 3.1.3.5, 3.1.3.89). Catalysed by 5'/3'-nucleotidase: PHO3, PHO3.2; 5'-deoxynucleotidase: PICST_42834.
- dCMP <=> dCDP. ATP + dCMP <=> ADP + dCDP (R01665, EC 2.7.4.14). Catalysed by UMP-CMP kinase: URA6.
- Deoxycytidine => Deoxyuridine. Deoxycytidine + H2O <=> Deoxyuridine + Ammonia (R02485, EC 3.5.4.5). Catalysed by cytidine deaminase: PICST_39066.
- dTMP => Thymidine. dTMP + H2O <=> Thymidine + Orthophosphate (R01569, EC 3.1.3.5, 3.1.3.89). Catalysed by 5'/3'-nucleotidase: PHO3, PHO3.2; 5'-deoxynucleotidase: PICST_42834.
- dTDP => dTMP. dTDP + H2O <=> dTMP + Orthophosphate (R02092, EC 3.6.1.5). Catalysed by Golgi apyrase: YND1, YND2.
- dTTP => dTDP. dTTP + H2O <=> dTDP + Orthophosphate (R02095, EC 3.6.1.5). Catalysed by Golgi apyrase: YND1, YND2.
- dTTP => dTMP. dTTP + H2O <=> dTMP + Diphosphate (R11323, EC 3.6.1.-). Catalysed by nucleoside triphosphate pyrophosphatase: PICST_57283.
- Adenosine <=> AMP. ATP + Adenosine <=> ADP + AMP (R00185, EC 2.7.1.20). Catalysed by adenosine kinase: ADO1 (PICST_57331).
- Xanthine => Xanthosine 5'-phosphate. Xanthosine 5'-phosphate + Diphosphate <=> Xanthine + 5-Phospho-alpha-D-ribose 1-diphosphate (R02142, EC 2.4.2.8). Catalysed by hypoxanthine phosphoribosyltransferase: HPT1.
- Xanthosine 5'-phosphate => Xanthosine. Xanthosine 5'-phosphate + H2O <=> Xanthosine + Orthophosphate (R02719, EC 3.1.3.5). Catalysed by 5'/3'-nucleotidase: PHO3, PHO3.2.
- ATP => ADP. ATP + H2O <=> ADP + Orthophosphate (R00086, EC 3.6.1.5). Catalysed by Golgi apyrase: YND1, YND2.
- GTP => GDP. GTP + H2O <=> GDP + Orthophosphate (R00335, EC 3.6.1.5). Catalysed by Golgi apyrase: YND1, YND2.
- UTP => UDP. UTP + H2O <=> UDP + Orthophosphate (R00159, EC 3.6.1.5). Catalysed by Golgi apyrase: YND1, YND2.
- UTP => UMP. UTP + H2O <=> UMP + Diphosphate (R00662, EC 3.6.1.-). Catalysed by nucleoside triphosphate pyrophosphatase: PICST_57283.
- CTP => CMP. CTP + H2O <=> CMP + Diphosphate (R00515, EC 3.6.1.-). Catalysed by nucleoside triphosphate pyrophosphatase: PICST_57283.
- CTP => CDP. CTP + H2O <=> CDP + Orthophosphate (R00569, EC 3.6.1.5). Catalysed by Golgi apyrase: YND1, YND2.
- XTP => Xanthosine 5'-phosphate. XTP + H2O <=> Xanthosine 5'-phosphate + Diphosphate (R02720, EC 3.6.1.66). Catalysed by XTP/dITP diphosphohydrolase: HAM1 (PICST_72696).
- dIDP <=> dITP. ATP + dIDP <=> ADP + dITP (R03530, EC 2.7.4.6). Catalysed by nucleoside-diphosphate kinase: YNK1.
- dITP => 2'-Deoxyinosine 5'-phosphate. dITP + H2O <=> 2'-Deoxyinosine 5'-phosphate + Diphosphate (R03531, EC 3.6.1.66). Catalysed by XTP/dITP diphosphohydrolase: HAM1.
- 2'-Deoxyinosine 5'-phosphate => Deoxyinosine. 2'-Deoxyinosine 5'-phosphate + H2O <=> Deoxyinosine + Orthophosphate (R12958, EC 3.1.3.5, 3.1.3.89). Catalysed by 5'/3'-nucleotidase: PHO3, PHO3.2; 5'-deoxynucleotidase: PICST_42834.
- ITP => IDP. ITP + H2O <=> IDP + Orthophosphate (R00719, EC 3.6.1.5). Catalysed by Golgi apyrase: YND1, YND2.
- IDP <=> ITP. ATP + IDP <=> ADP + ITP (R00722, EC 2.7.4.6). Catalysed by nucleoside-diphosphate kinase: YNK1.
- IDP => IMP. IDP + H2O <=> IMP + Orthophosphate (R00961, EC 3.6.1.5). Catalysed by Golgi apyrase: YND1, YND2.
- dAMP <=> dADP. ATP + dAMP <=> ADP + dADP (R01547, EC 2.7.4.3). Catalysed by adenylate kinase: ADK1; adenylate kinase: FAP7.
- dAMP => Deoxyadenosine. dAMP + H2O <=> Deoxyadenosine + Orthophosphate (R02088, EC 3.1.3.5, 3.1.3.89). Catalysed by 5'/3'-nucleotidase: PHO3, PHO3.2; 5'-deoxynucleotidase: PICST_42834.

## Modules complete in this genome
- Adenine ribonucleotide biosynthesis, IMP => ADP,ATP (M00049)
- Guanine ribonucleotide biosynthesis, IMP => GDP,GTP (M00050)
- Pyrimidine ribonucleotide biosynthesis, UMP => UDP/UTP,CDP/CTP (M00052)
- Deoxyribonucleotide biosynthesis, ADP/GDP/CDP/UDP => dATP/dGTP/dCTP/dUTP (M00053)
- Pyrimidine deoxyribonucleotide biosynthesis, UDP => dTTP (M00938)
